Sulfur metabolism in Pseudomonas aeruginosa PACS2
Subsystem of AGORA2 Pseudomonas aeruginosa PACS2, a genome-scale metabolic model of Pseudomonas aeruginosa PACS2, version 2.01. It holds 14 reactions and 38 genes.
Reactions are grouped by the subsystem they have in other AGORA2 strains.

1. Adenosine phosphosulfate reductase (Menaquinol), EC 1.8.4.8
   Menaquinol 8 + Phosphoadenosine phosphosulfate -> 2 H+ + Menaquinone 8 + adenosine 3,5-bismonophosphate(4-) + Sulfite  (cytoplasm)
   Genes: 388272.4.2318_12.peg

2. AMP,sulfite:(FAD) oxidoreductase, EC 1.8.99.2
   AMP + FAD + 2 H+ + Sulfite <-> 5-adenylyl sulfate(2-) + FADH2  (cytoplasm)
   Genes: A0K_RS14675 and A0K_RS14680
   MetaNetX MNXR85785

3. sulfite reductase (NADPH2), EC 1.8.1.2
   5 H+ + 3 NADPH + Sulfite -> 3 H2O + Hydrogen sulfide + 3 NADP+  (cytoplasm)
   Genes: 388272.4.2407_14.peg or 388272.4.4937_14.peg

4. Thiosulfate thiol sulfurtransferase
   2 Reduced glutathione + thiosulfate(2-) <-> Oxidized glutathione + Hydrogen sulfide + Sulfite  (cytoplasm)
   Genes: A0K_RS06915 or A0K_RS13365 or WP_003098634.1 or A0K_RS18865
   MetaNetX MNXR84885

5. Thiosulfate Sulfurtransferase, EC 2.8.1.1
   hydrogen cyanide + thiosulfate(2-) <-> H+ + Sulfite + thiocyanate  (cytoplasm)
   Genes: A0K_RS03020
   MetaNetX MNXR68599

6. thiol-containing-reductant:hydroperoxide oxidoreductase
   2 Aryl thiol + Hydroperoxide <-> H2O + alcohol + Oxidized thiol-containing reductant (R-S-S-R)  (cytoplasm)
   Genes: WP_003086262.1 or A0K_RS13945 or WP_003083605.1

7. 2-mercaptoethanesulfonate,acetoacetate:NADP+ oxidoreductase
   Acetoacetate + Coenzyme M + NADP+ <-> CO2 + NADPH + 2-(2-Oxopropylthio)ethanesulfonate  (cytoplasm)
   Genes: WP_003090421.1 or WP_003114229.1

8. S-Methyl-3-phospho-1-thio-D-glycerate phosphohydrolase
   H2O + S-Methyl-3-phospho-1-thio-D-glycerate <-> H+ + S-Methyl-1-thio-D-glycerate + phosphate  (cytoplasm)
   Genes: WP_003111503.1 or A0K_RS03115 or A0K_RS00345 or WP_003099532.1

9. Sulfoacetaldehyde acetyltransferase, EC 2.3.3.15
   phosphate + Sulfoacetaldehyde -> Acetyl phosphate + H+ + Sulfite  (cytoplasm)
   Genes: A0K_RS06825

10. Sulfate adenyltransferase, EC 2.7.7.4
   ATP + GTP + H2O + sulfate -> 5-adenylyl sulfate(2-) + GDP + phosphate + Diphosphate  (cytoplasm)
   Genes: (WP_003094311.1 or A0K_RS05330) and A0K_RS05335
   MetaNetX MNXR69878

11. Taurine dioxygenase, EC 1.14.11.17
   2-Oxoglutarate + O2 + Taurine -> Aminoacetaldehyde + CO2 + H+ + Sulfite + Succinate  (cytoplasm)
   Genes: A0K_RS14740 or A0K_RS23845
   MetaNetX MNXR69939

12. FMN-dependent monooxygenase taurine
   Reduced FMN + O2 + Taurine -> Aminoacetaldehyde + FMN + H2O + H+ + Sulfite  (cytoplasm)
   Genes: A0K_RS21410 or A0K_RS14970 or WP_003091910.1 or A0K_RS16705 or A0K_RS16695 or WP_003160432.1 or WP_003097607.1
   MetaNetX MNXR82821

13. AMP,sulfite:thioredoxin-disulfide oxidoreductase(adenosine-5-phosphosulfate-forming), EC 1.8.4.10
   H2O + Phosphoadenosine phosphosulfate + Reduced thioredoxin -> AMP + 2 H+ + phosphate + Sulfite + Oxidized thioredoxin  (cytoplasm)
   Genes: A0K_RS11750 and A0K_RS11750
   MetaNetX MNXR81713

14. Thioredoxin reductase (EC 1.8.1.9)
   H+ + NADPH + Oxidized thioredoxin <-> NADP+ + Reduced thioredoxin  (cytoplasm)
   Genes: A0K_RS16790 or A0K_RS07125 or WP_009877087.1 or A0K_RS25045 or A0K_RS17250
   MetaNetX MNXR84310

Genes: A0K_RS14675, A0K_RS14680, 388272.4.2318_12.peg, WP_003086262.1, A0K_RS13945, WP_003083605.1, WP_003090421.1, WP_003114229.1, WP_003111503.1, A0K_RS03115, A0K_RS00345, WP_003099532.1, A0K_RS11750, A0K_RS06825, WP_003094311.1, A0K_RS05330, A0K_RS05335, 388272.4.2407_14.peg, 388272.4.4937_14.peg, A0K_RS14740, A0K_RS23845, A0K_RS21410, A0K_RS14970, WP_003091910.1, A0K_RS16705, A0K_RS16695, WP_003160432.1, WP_003097607.1, A0K_RS03020, A0K_RS16790, A0K_RS07125, WP_009877087.1, A0K_RS25045, A0K_RS17250, A0K_RS06915, A0K_RS13365, WP_003098634.1, A0K_RS18865